Nitrogen metabolism in an organism or community that the file does not name
Subsystem of bin30.mdl (vicru93/Community-scale-metabolic-modelling-in-AD), a genome-scale metabolic model of an organism or community that the file does not name. It holds 4 reactions and 8 genes.
The model file names no subsystems; reactions are grouped by the subsystem or pathway that their identifiers have in BiGG, VMH, KEGG or MetaCyc, so a group may be only a fragment of its pathway.

1. nitrous-oxide:NAD+ oxidoreductase, EC 1.7.1.14
   NADH [cytosol] + H+ [cytosol] + 2 NO [extracellular space] => H2O [cytosol] + NAD [cytosol] + Nitrous oxide [extracellular space]
   Genes: bin30.fa_assembly.RAST.CDS.464_mRNA and bin30.fa_assembly.RAST.CDS.464

2. carbonate hydro-lyase (carbon-dioxide-forming), EC 4.2.1.1
   H+ + H2CO3 <=> H2O + CO2  (cytosol)
   Genes: bin30.fa_assembly.RAST.CDS.1541 and bin30.fa_assembly.RAST.CDS.709_mRNA and bin30.fa_assembly.RAST.CDS.1541_mRNA and bin30.fa_assembly.RAST.CDS.709

3. ammonia:NAD+ oxidoreductase, EC 1.7.99.1, 1.7.1.10
   H2O + NAD + NH3 <=> NADH + 2 H+ + Hydroxylamine  (cytosol)
   Genes: bin30.fa_assembly.RAST.CDS.762 and bin30.fa_assembly.RAST.CDS.762_mRNA

4. carbamate hydro-lyase, EC 4.2.1.104, 3.5.1.110
   2 H+ + Carbamate => CO2 + NH3  (cytosol)